# Metabolic pathways - Roseinatronobacter sp. S2 (part 8 of 9)
KEGG pathway pbae01100
Organism: Roseinatronobacter sp. S2 (Prokaryotes > Bacteria > Alphaproteobacteria > Roseinatronobacter)
Genes are placed on KEGG's reference pathway by orthology. The organism may not use every step.

Further reactions
* Nicotinate D-ribonucleotide <=> Deamino-NAD+. Deamino-NAD+ + H2O <=> AMP + Nicotinate D-ribonucleotide (R03004, EC 3.6.1.22, 3.6.1.9). Catalysed by NAD+ diphosphatase: nudC (P8S53_10510); nucleoside triphosphate diphosphatase: mazG.
* Nicotinate D-ribonucleotide <=> Nicotinate D-ribonucleoside. Nicotinate D-ribonucleotide + H2O <=> Nicotinate D-ribonucleoside + Orthophosphate (R03346, EC 3.1.3.5). Catalysed by 5'/3'-nucleotidase: surE.
* Nicotinate D-ribonucleoside <=> Nicotinate. Nicotinate D-ribonucleoside + Orthophosphate <=> Nicotinate + alpha-D-Ribose 1-phosphate + H+ (R02295, EC 2.4.2.1). Catalysed by purine-nucleoside phosphorylase: deoD.
* NAD+ <=> NADP+. ATP + NAD+ <=> ADP + NADP+ (R00104, EC 2.7.1.23). Catalysed by NAD+ kinase: P8S53_07825.
* NAD+ <=> Nicotinamide. NAD+ + Histone N6-acetyl-L-lysine + H2O <=> Nicotinamide + Histone-L-lysine + O-Acetyl-ADP-ribose + H+ (R10633, EC 2.3.1.286). Catalysed by NAD-dependent protein deacetylase/lipoamidase: P8S53_13150.
* NAD+ <=> Nicotinamide. NAD+ + Protein N6-acetyl-L-lysine + H2O <=> Nicotinamide + Protein lysine + O-Acetyl-ADP-ribose + H+ (R10634, EC 2.3.1.286). Catalysed by NAD-dependent protein deacetylase/lipoamidase: P8S53_13150.
* NAD+ <=> NADP+. NADPH + NAD+ + H+ <=> NADP+ + NADH + H+ (R13176, EC 7.1.1.1). Catalysed by proton-translocating NAD(P)+ transhydrogenase subunit alpha: P8S53_14470; proton-translocating NAD(P)+ transhydrogenase subunit beta: P8S53_14465.
* dGDP <=> dGTP. dGTP + Pyruvate <=> dGDP + Phosphoenolpyruvate (R01858, EC 2.7.1.40). Catalysed by pyruvate kinase: pyk.
* dGDP <=> dGMP. ATP + dGMP <=> ADP + dGDP (R02090, EC 2.7.4.8). Catalysed by guanylate kinase: gmk.
* dCDP <=> dCMP. ATP + dCMP <=> ADP + dCDP (R01665, EC 2.7.4.25). Catalysed by CMP/dCMP kinase: P8S53_11105.
* GDP-mannose <=> GDP-L-gulose (R07672, EC 5.1.3.18). Catalysed by GDP-D-mannose 3', 5'-epimerase: P8S53_02785.
* GDP-L-gulose <=> GDP-L-galactose (R07673, EC 5.1.3.-). Catalysed by GDP-D-mannose 3', 5'-epimerase: P8S53_02785.
* L-Alanine <=> Pyruvate. L-Alanine + NAD+ + H2O <=> Pyruvate + Ammonia + NADH + H+ (R00396, EC 1.4.1.1). Catalysed by alanine dehydrogenase: ald (P8S53_00250).
* L-Alanine <=> D-Alanine (R00401, EC 5.1.1.1). Catalysed by alanine racemase: alr (P8S53_10965).
* 2,3-Dihydroxytoluene <=> 2-Hydroxy-6-keto-2,4-heptadienoate. 2,3-Dihydroxytoluene + Oxygen <=> 2-Hydroxy-6-keto-2,4-heptadienoate (R04089, EC 1.13.11.2). Catalysed by catechol 2,3-dioxygenase: P8S53_01795.
* Formate <=> CO2. Formate + NAD+ <=> H+ + CO2 + NADH (R00519, EC 1.17.1.9). Catalysed by formate dehydrogenase major subunit: fdhF (P8S53_17330); formate dehydrogenase iron-sulfur subunit: P8S53_17325; formate dehydrogenase subunit delta: P8S53_17340; formate dehydrogenase subunit gamma: P8S53_17320.
* 4-Guanidinobutanamide <=> 4-Guanidinobutanoate. 4-Guanidinobutanamide + H2O <=> 4-Guanidinobutanoate + Ammonia (R03180, EC 3.5.1.4). Catalysed by amidase: P8S53_15835.
* D-Arginine <=> 5-Guanidino-2-oxopentanoate. D-Arginine + 2-Oxo acid <=> 5-Guanidino-2-oxopentanoate + D-Amino acid (R02924, EC 2.6.1.21). Catalysed by D-alanine transaminase: P8S53_01330.
* L-Arginine <=> 5-Guanidino-2-oxopentanoate. L-Arginine + Pyruvate <=> 5-Guanidino-2-oxopentanoate + L-Alanine (R08197, EC 2.6.1.84). Catalysed by arginine:pyruvate transaminase: P8S53_05235.
* Indole <=> L-Tryptophan. L-Serine + Indole <=> L-Tryptophan + H2O (R00674, EC 4.2.1.20). Catalysed by tryptophan synthase alpha chain: trpA; tryptophan synthase beta chain: trpB.
* 3-Dehydroshikimate <=> Shikimate. Shikimate + NAD+ <=> 3-Dehydroshikimate + NADH + H+ (R06847, EC 1.1.1.24). Catalysed by quinate/shikimate dehydrogenase (NAD+): P8S53_07140.
* Pyridoxal phosphate <=> Pyridoxamine phosphate. Pyridoxamine phosphate + H2O + Oxygen <=> Pyridoxal phosphate + Ammonia + Hydrogen peroxide (R00277, EC 1.4.3.5). Catalysed by pyridoxamine 5'-phosphate oxidase: pdxH.
* D-Gluconic acid <=> D-Glucono-1,5-lactone. D-Glucono-1,5-lactone + H2O <=> D-Gluconic acid (R01519, EC 3.1.1.17). Catalysed by gluconolactonase: P8S53_19310.
* 2-Dehydro-3-deoxy-D-gluconate <=> (4S)-4,6-Dihydroxy-2,5-dioxohexanoate. 2-Dehydro-3-deoxy-D-gluconate + NAD+ <=> (4S)-4,6-Dihydroxy-2,5-dioxohexanoate + NADH + H+ (R01542, EC 1.1.1.127). Catalysed by 2-dehydro-3-deoxy-D-gluconate 5-dehydrogenase: kduD (P8S53_17365).
* Thiamine <=> 5-(2-Hydroxyethyl)-4-methylthiazole + 4-Amino-5-hydroxymethyl-2-methylpyrimidine. Thiamine + H2O <=> 4-Amino-5-hydroxymethyl-2-methylpyrimidine + 5-(2-Hydroxyethyl)-4-methylthiazole + H+ (R02133, EC 3.5.99.2). Catalysed by thiaminase (transcriptional activator TenA): P8S53_04525.
* 4-Amino-5-aminomethyl-2-methylpyrimidine <=> 4-Amino-5-hydroxymethyl-2-methylpyrimidine. 4-Amino-5-aminomethyl-2-methylpyrimidine + H2O <=> 4-Amino-5-hydroxymethyl-2-methylpyrimidine + Ammonia (R09993, EC 3.5.99.2). Catalysed by thiaminase (transcriptional activator TenA): P8S53_04525.
* Tryptamine <=> Indole-3-acetaldehyde. Tryptamine + H2O + Oxygen <=> Indole-3-acetaldehyde + Ammonia + Hydrogen peroxide (R02173, EC 1.4.3.4). Catalysed by monoamine oxidase: P8S53_02960, P8S53_18885.
* Thymine <=> Thymidine. Thymidine + Orthophosphate <=> Thymine + 2-Deoxy-D-ribose 1-phosphate (R01570, EC 2.4.2.4). Catalysed by thymidine phosphorylase: deoA (P8S53_15165).
* dTTP <=> dTMP. dTTP + H2O <=> dTMP + Diphosphate (R11323, EC 3.6.1.9, 3.6.1.-). Catalysed by nucleoside triphosphate diphosphatase: mazG; nucleoside triphosphate pyrophosphatase: P8S53_01700, P8S53_06200.
* Thymidine <=> dTMP. dTMP + H2O <=> Thymidine + Orthophosphate (R01569, EC 3.1.3.5, 3.1.3.89). Catalysed by 5'/3'-nucleotidase: surE; 5'-nucleotidase: P8S53_01675.
* 3-Hydroxypimeloyl-CoA <=> 3-Oxopimeloyl-CoA. 3-Hydroxypimeloyl-CoA + NAD+ <=> 3-Oxopimeloyl-CoA + NADH + H+ (R05305, EC 1.1.1.35). Catalysed by 3-hydroxyacyl-CoA dehydrogenase / enoyl-CoA hydratase / 3-hydroxybutyryl-CoA epimerase: P8S53_07460, P8S53_18385; 3-hydroxyacyl-CoA dehydrogenase: P8S53_18180.
* Biotin <=> Biotinyl-5'-AMP. ATP + Biotin <=> Diphosphate + Biotinyl-5'-AMP (R01074, EC 6.3.4.15). Catalysed by BirA family transcriptional regulator, biotin operon repressor / biotin---[acetyl-CoA-carboxylase] ligase: P8S53_14595.
* Biotinyl-5'-AMP <=> Holo-[carboxylase]. Biotinyl-5'-AMP + Apo-[carboxylase] <=> AMP + Holo-[carboxylase] (R05145, EC 6.3.4.15). Catalysed by BirA family transcriptional regulator, biotin operon repressor / biotin---[acetyl-CoA-carboxylase] ligase: P8S53_14595.
* (S)-Allantoin <=> (R)(-)-Allantoin (R03925, EC 5.1.99.3). Catalysed by allantoin racemase: P8S53_14100, P8S53_15815.
* Allantoate <=> (S)-Ureidoglycine. Allantoate + H2O <=> (S)-Ureidoglycine + Ammonia + CO2 (R02423, EC 3.5.3.9). Catalysed by allantoate deiminase: P8S53_01125.
* (S)-Ureidoglycine <=> (S)-Ureidoglycolate. (S)-Ureidoglycine + H2O <=> (S)-Ureidoglycolate + Ammonia (R05554, EC 3.5.3.26). Catalysed by (S)-ureidoglycine aminohydrolase: P8S53_00280.
* (S)-Ureidoglycolate <=> Urea. (S)-Ureidoglycolate <=> Glyoxylate + Urea (R00776, EC 4.3.2.3). Catalysed by ureidoglycolate lyase: P8S53_07480.
* Urea-1-carboxylate <=> CO2. Urea-1-carboxylate + H2O <=> 2 CO2 + 2 Ammonia (R00005, EC 3.5.1.54). Catalysed by allophanate hydrolase: P8S53_07180.
* Urea <=> HCO3-. Urea + 2 H2O <=> HCO3- + 2 Ammonia (R13420, EC 3.5.1.5). Catalysed by urease subunit alpha: ureC (P8S53_13050); urease subunit beta: P8S53_13045; urease subunit gamma: P8S53_13040.
* HCO3- <=> CO2. HCO3- + H+ <=> CO2 + H2O (R10092, EC 4.2.1.1). Catalysed by carbonic anhydrase: P8S53_14325.
* Maltose <=> D-Glucose. Maltose + H2O <=> 2 D-Glucose (R00028, EC 3.2.1.20). Catalysed by alpha-glucosidase: P8S53_07620, P8S53_17650.
* 4a-Hydroxytetrahydrobiopterin <=> Dihydrobiopterin. 4a-Hydroxytetrahydrobiopterin <=> Dihydrobiopterin + H2O (R04734, EC 4.2.1.96). Catalysed by 4a-hydroxytetrahydrobiopterin dehydratase: P8S53_02470.
* Tetrahydrobiopterin <=> 7,8-Dihydrobiopterin. Tetrahydrobiopterin + NADP+ <=> 7,8-Dihydrobiopterin + NADPH + H+ (R11765, EC 1.5.1.3). Catalysed by dihydrofolate reductase: P8S53_12975.
* Naringenin <=> Naringenin 7-O-beta-D-glucoside. Naringenin 7-O-beta-D-glucoside + H2O <=> Naringenin + beta-D-Glucose (R13081, EC 3.2.1.21). Catalysed by beta-glucosidase: P8S53_15870.
* Tyramine <=> 4-Hydroxyphenylacetaldehyde. Tyramine + H2O + Oxygen <=> 4-Hydroxyphenylacetaldehyde + Ammonia + Hydrogen peroxide (R02382, EC 1.4.3.4). Catalysed by monoamine oxidase: P8S53_02960, P8S53_18885.
* 1-Hydroxy-1,2-dihydrolycopene <=> 3,4-Dihydroanhydrorhodovibrin. 1-Hydroxy-1,2-dihydrolycopene + S-Adenosyl-L-methionine <=> 3,4-Dihydroanhydrorhodovibrin + S-Adenosyl-L-homocysteine (R07527, EC 2.1.1.210). Catalysed by demethylspheroidene O-methyltransferase: P8S53_17215.
* 3,4-Dihydroanhydrorhodovibrin <=> 3',4'-Dihydrorhodovibrin. 3,4-Dihydroanhydrorhodovibrin + H2O <=> 3',4'-Dihydrorhodovibrin (R07528, EC 4.2.1.131). Catalysed by carotenoid 1,2-hydratase: P8S53_17200.
* 3',4'-Dihydrorhodovibrin <=> 3,4,3',4'-Tetrahydrospirilloxanthin. 3',4'-Dihydrorhodovibrin + S-Adenosyl-L-methionine <=> 3,4,3',4'-Tetrahydrospirilloxanthin + S-Adenosyl-L-homocysteine (R07529, EC 2.1.1.210). Catalysed by demethylspheroidene O-methyltransferase: P8S53_17215.
* Spirilloxanthin <=> 2-Ketospirilloxanthin. Spirilloxanthin + 2 Oxygen + 4 Reduced ferredoxin + 4 H+ <=> 2-Ketospirilloxanthin + 3 H2O + 4 Oxidized ferredoxin (R07525, EC 1.14.15.9). Catalysed by spheroidene monooxygenase: P8S53_17180.
* 2-Ketospirilloxanthin <=> 2,2'-Diketospirilloxanthin. 2-Ketospirilloxanthin + 2 Oxygen + 4 Reduced ferredoxin + 4 H+ <=> 2,2'-Diketospirilloxanthin + 3 H2O + 4 Oxidized ferredoxin (R07526, EC 1.14.15.9). Catalysed by spheroidene monooxygenase: P8S53_17180.
* Ectoine <=> 5-Hydroxyectoine. Ectoine + 2-Oxoglutarate + Oxygen <=> 5-Hydroxyectoine + Succinate + CO2 (R08050, EC 1.14.11.55). Catalysed by ectoine hydroxylase: thpD (P8S53_18805).
* (S)-4-Hydroxymandelonitrile <=> Dhurrin. Dhurrin + H2O <=> (S)-4-Hydroxymandelonitrile + beta-D-Glucose (R10035, EC 3.2.1.21). Catalysed by beta-glucosidase: P8S53_15870.
* Reduced FMN <=> Dimethylbenzimidazole. Reduced FMN + Oxygen <=> Dimethylbenzimidazole + D-Erythrose 4-phosphate + H2O (R09083, EC 1.13.11.79). Catalysed by 5,6-dimethylbenzimidazole synthase: bluB (P8S53_11855).
* Reduced FMN <=> Prenylated FMNH2. Dimethylallyl phosphate + Reduced FMN <=> Prenylated FMNH2 + Orthophosphate (R11225, EC 2.5.1.129). Catalysed by flavin prenyltransferase: P8S53_20710.
* S-(Hydroxymethyl)glutathione <=> S-Formylglutathione. S-(Hydroxymethyl)glutathione + NAD+ <=> S-Formylglutathione + NADH + H+ (R06983, EC 1.1.1.284). Catalysed by S-(hydroxymethyl)glutathione dehydrogenase / alcohol dehydrogenase: P8S53_15085.
* S-Formylglutathione <=> Formate. S-Formylglutathione + H2O <=> Formate + Glutathione (R00527, EC 3.1.2.12). Catalysed by S-formylglutathione hydrolase: fghA (P8S53_02320).
* Methylamine <=> N-Methyl-L-glutamate. Methylamine + L-Glutamate <=> Ammonia + N-Methyl-L-glutamate (R01586, EC 2.1.1.21). Catalysed by methylamine---glutamate N-methyltransferase subunit A: P8S53_06950; methylamine---glutamate N-methyltransferase subunit B: P8S53_06955; methylamine---glutamate N-methyltransferase subunit C: P8S53_06960.
* N-Methyl-L-glutamate <=> Formaldehyde. N-Methyl-L-glutamate + Acceptor + H2O <=> L-Glutamate + Formaldehyde + Reduced acceptor (R00609, EC 1.5.99.5). Catalysed by methylglutamate dehydrogenase subunit A: P8S53_06915; methylglutamate dehydrogenase subunit B: P8S53_06920; methylglutamate dehydrogenase subunit C: P8S53_06925; methylglutamate dehydrogenase subunit D: P8S53_06930.
* Molybdoenzyme molybdenum cofactor <=> Guanylyl molybdenum cofactor. Molybdoenzyme molybdenum cofactor + GTP <=> Guanylyl molybdenum cofactor + Diphosphate (R11581, EC 2.7.7.77). Catalysed by molybdenum cofactor guanylyltransferase: mobA (P8S53_01905).
* Sarcosine <=> Betaine. 2 S-Adenosyl-L-methionine + Sarcosine <=> 2 S-Adenosyl-L-homocysteine + Betaine (R10061, EC 2.1.1.157). Catalysed by glycine/sarcosine/dimethylglycine N-methyltransferase: P8S53_19720.
* Dopamine <=> 3,4-Dihydroxyphenylacetaldehyde. Dopamine + H2O + Oxygen <=> 3,4-Dihydroxyphenylacetaldehyde + Ammonia + Hydrogen peroxide (R04300, EC 1.4.3.4). Catalysed by monoamine oxidase: P8S53_02960, P8S53_18885.
* 3-Methoxytyramine <=> 3-Methoxy-4-hydroxyphenylacetaldehyde. 3-Methoxytyramine + H2O + Oxygen <=> 3-Methoxy-4-hydroxyphenylacetaldehyde + Hydrogen peroxide + Ammonia (R04890, EC 1.4.3.4). Catalysed by monoamine oxidase: P8S53_02960, P8S53_18885.
* 5-Oxoproline <=> L-Glutamate. ATP + 5-Oxoproline + 2 H2O <=> ADP + Orthophosphate + L-Glutamate (R00251, EC 3.5.2.9). Catalysed by 5-oxoprolinase (ATP-hydrolysing) subunit A: P8S53_07185.
* Propanoate <=> Propanoyl-CoA. ATP + Propanoate + CoA <=> AMP + Diphosphate + Propanoyl-CoA (R00925, EC 6.2.1.1, 6.2.1.17). Catalysed by acetyl-CoA synthetase: acs; propionyl-CoA synthetase: P8S53_07345.
* Propanoate <=> Propanoyl phosphate. ATP + Propanoate <=> ADP + Propanoyl phosphate (R01353, EC 2.7.2.1). Catalysed by acetate kinase: P8S53_10065.
* D-Tagatose 6-phosphate <=> D-Tagatose 1,6-bisphosphate. D-Tagatose 6-phosphate + ATP <=> D-Tagatose 1,6-bisphosphate + ADP (R03236, EC 2.7.1.11). Catalysed by 6-phosphofructokinase 2: P8S53_12060.
* D-Tagatose 6-phosphate <=> D-Tagatose 1,6-bisphosphate. CTP + D-Tagatose 6-phosphate <=> CDP + D-Tagatose 1,6-bisphosphate (R03237, EC 2.7.1.11). Catalysed by 6-phosphofructokinase 2: P8S53_12060.
* D-Tagatose 6-phosphate <=> D-Tagatose 1,6-bisphosphate. UTP + D-Tagatose 6-phosphate <=> UDP + D-Tagatose 1,6-bisphosphate (R03238, EC 2.7.1.11). Catalysed by 6-phosphofructokinase 2: P8S53_12060.
* D-Tagatose 6-phosphate <=> D-Tagatose 1,6-bisphosphate. ITP + D-Tagatose 6-phosphate <=> IDP + D-Tagatose 1,6-bisphosphate (R03239, EC 2.7.1.11). Catalysed by 6-phosphofructokinase 2: P8S53_12060.
* myo-Inositol 4-phosphate <=> myo-Inositol. myo-Inositol 4-phosphate + H2O <=> myo-Inositol + Orthophosphate (R01186, EC 3.1.3.25). Catalysed by myo-inositol-1(or 4)-monophosphatase: P8S53_04655, P8S53_12090, P8S53_15695.
* 4-Aminobutyraldehyde <=> 4-Aminobutanoate. 4-Aminobutyraldehyde + NADP+ + H2O <=> 4-Aminobutanoate + NADPH + H+ (R01986, EC 1.2.1.3). Catalysed by aldehyde dehydrogenase (NAD+): P8S53_03070, P8S53_14030, P8S53_19115.
* 4-Aminobutyraldehyde <=> 4-Aminobutanoate. 4-Aminobutyraldehyde + NAD+ + H2O <=> 4-Aminobutanoate + NADH + H+ (R02549, EC 1.2.1.3). Catalysed by aldehyde dehydrogenase (NAD+): P8S53_03070, P8S53_14030, P8S53_19115.
* Putrescine <=> 4-Aminobutyraldehyde. Putrescine + Pyruvate <=> 4-Aminobutyraldehyde + L-Alanine (R08714, EC 2.6.1.113). Catalysed by putrescine---pyruvate transaminase: P8S53_06100.
* Agmatine <=> N1-[(S)-3-amino-3-carboxypropyl]agmatine. N1-[(S)-3-amino-3-carboxypropyl]agmatine + NADP+ + H2O <=> Agmatine + L-Aspartate 4-semialdehyde + NADPH + H+ (R13291, EC 1.5.1.55). Catalysed by carboxyaminopropylagmatine dehydrogenase: P8S53_15720.
* N1-[(S)-3-amino-3-carboxypropyl]agmatine <=> N1-(3-Aminopropyl)agmatine. N1-[(S)-3-amino-3-carboxypropyl]agmatine <=> N1-(3-Aminopropyl)agmatine + CO2 (R13284, EC 4.1.1.127). Catalysed by carboxyaminopropylagmatine decarboxylase: P8S53_15725.
* N1-(3-Aminopropyl)agmatine <=> Spermidine. N1-(3-Aminopropyl)agmatine + H2O <=> Spermidine + Urea (R10347, EC 3.5.3.24). Catalysed by N1-aminopropylagmatine ureohydrolase: speB (P8S53_15730).
* L-Noradrenaline <=> 3,4-Dihydroxymandelaldehyde. L-Noradrenaline + H2O + Oxygen <=> 3,4-Dihydroxymandelaldehyde + Ammonia + Hydrogen peroxide (R02532, EC 1.4.3.4). Catalysed by monoamine oxidase: P8S53_02960, P8S53_18885.
* 3,4-Dihydroxymandelaldehyde <=> L-Adrenaline. L-Adrenaline + H2O + Oxygen <=> 3,4-Dihydroxymandelaldehyde + Methylamine + Hydrogen peroxide (R02919, EC 1.4.3.4). Catalysed by monoamine oxidase: P8S53_02960, P8S53_18885.
* L-Metanephrine <=> 3-Methoxy-4-hydroxyphenylglycolaldehyde. L-Metanephrine + H2O + Oxygen <=> 3-Methoxy-4-hydroxyphenylglycolaldehyde + Hydrogen peroxide + Methylamine (R04894, EC 1.4.3.4). Catalysed by monoamine oxidase: P8S53_02960, P8S53_18885.
* 3,4-Dihydroxymandelaldehyde <=> 3,4-Dihydroxyphenylethyleneglycol. 3,4-Dihydroxyphenylethyleneglycol + NAD+ <=> 3,4-Dihydroxymandelaldehyde + NADH + H+ (R04880, EC 1.1.1.1). Catalysed by S-(hydroxymethyl)glutathione dehydrogenase / alcohol dehydrogenase: P8S53_15085; alcohol dehydrogenase, propanol-preferring: P8S53_03375.
* L-Normetanephrine <=> 3-Methoxy-4-hydroxyphenylglycolaldehyde. L-Normetanephrine + H2O + Oxygen <=> 3-Methoxy-4-hydroxyphenylglycolaldehyde + Ammonia + Hydrogen peroxide (R04893, EC 1.4.3.4). Catalysed by monoamine oxidase: P8S53_02960, P8S53_18885.
* L-Glutamate 5-semialdehyde <=> L-Glutamate. L-Glutamate 5-semialdehyde + NAD+ + H2O <=> L-Glutamate + NADH + H+ (R00245, EC 1.2.1.88). Catalysed by RHH-type transcriptional regulator, proline utilization regulon repressor / proline dehydrogenase / delta 1-pyrroline-5-carboxylate dehydrogenase: putA.
* 3'-Phosphoadenylyl sulfate <=> Adenylyl sulfate. 3'-Phosphoadenylyl sulfate + H2O <=> Adenylyl sulfate + Orthophosphate (R00508, EC 3.1.3.7). Catalysed by 3'(2'), 5'-bisphosphate nucleotidase: cysQ (P8S53_09640).
* Parapyruvate <=> Pyruvate. Parapyruvate <=> 2 Pyruvate (R00008, EC 4.1.3.17). Catalysed by 4-hydroxy-4-methyl-2-oxoglutarate aldolase: P8S53_04785.
* Galactitol <=> D-Tagatose. Galactitol + NAD+ <=> D-Tagatose + NADH + H+ (R02928, EC 1.1.1.16). Catalysed by galactitol 2-dehydrogenase / sorbitol dehydrogenase: P8S53_07060.
* D-Galactose <=> D-Galactono-1,4-lactone. D-Galactose + NAD+ <=> D-Galactono-1,4-lactone + NADH + H+ (R01094, EC 1.1.1.48). Catalysed by D-galactose 1-dehydrogenase: P8S53_17455; galactose dehydrogenase: P8S53_04310.
* D-Galactose <=> D-Galactono-1,4-lactone. D-Galactose + NADP+ <=> D-Galactono-1,4-lactone + NADPH + H+ (R01097, EC 1.1.1.120, 1.1.1.48). Catalysed by D-galactose 1-dehydrogenase: P8S53_17455; galactose dehydrogenase: P8S53_04310.
* Arabinan <=> L-Arabinose. Arabinan + H2O <=> Arabinan + L-Arabinose (R01762, EC 3.2.1.55). Catalysed by alpha-L-arabinofuranosidase: P8S53_17950.
* Lactose <=> alpha-D-Glucose + D-Galactose. Lactose + H2O <=> alpha-D-Glucose + D-Galactose (R01678, EC 3.2.1.23). Catalysed by beta-galactosidase: P8S53_16865, P8S53_17920.
* Raffinose <=> Sucrose. Raffinose + H2O <=> D-Galactose + Sucrose (R01103, EC 3.2.1.22). Catalysed by alpha-galactosidase: P8S53_04305.
* Melibiose <=> D-Glucose. Melibiose + H2O <=> D-Galactose + D-Glucose (R01101, EC 3.2.1.22). Catalysed by alpha-galactosidase: P8S53_04305.
* D-Gal alpha 1->6D-Gal alpha 1->6D-Glucose <=> D-Galactose. D-Gal alpha 1->6D-Gal alpha 1->6D-Glucose + H2O <=> D-Galactose + Melibiose (R05549, EC 3.2.1.22). Catalysed by alpha-galactosidase: P8S53_04305.
* Raffinose <=> Stachyose. Stachyose + H2O <=> Raffinose + D-Galactose (R03634, EC 3.2.1.22). Catalysed by alpha-galactosidase: P8S53_04305.
* sn-Glycerol 3-phosphate <=> Glycerone phosphate. sn-Glycerol 3-phosphate + NAD+ <=> Glycerone phosphate + NADH + H+ (R00842, EC 1.1.1.94). Catalysed by glycerol-3-phosphate dehydrogenase (NAD(P)+): P8S53_13890.
* sn-Glycerol 3-phosphate <=> Glycerone phosphate. sn-Glycerol 3-phosphate + NADP+ <=> Glycerone phosphate + NADPH + H+ (R00844, EC 1.1.1.94). Catalysed by glycerol-3-phosphate dehydrogenase (NAD(P)+): P8S53_13890.
* sn-Glycerol 3-phosphate <=> Glycerol. ATP + Glycerol <=> ADP + sn-Glycerol 3-phosphate (R00847, EC 2.7.1.30). Catalysed by glycerol kinase: glpK (P8S53_03055).
* sn-Glycerol 3-phosphate <=> Glycerone phosphate. sn-Glycerol 3-phosphate + FAD <=> Glycerone phosphate + FADH2 (R00848, EC 1.1.5.3). Catalysed by glycerol-3-phosphate dehydrogenase: glpD (P8S53_01960), P8S53_16385.
* sn-Glycerol 3-phosphate <=> 1-Acyl-sn-glycerol 3-phosphate. Acyl phosphate + sn-Glycerol 3-phosphate <=> 1-Acyl-sn-glycerol 3-phosphate + Orthophosphate (R12241, EC 2.3.1.275). Catalysed by acyl phosphate:glycerol-3-phosphate acyltransferase: plsY (P8S53_00860).
* N-Acetyl-D-glucosamine 6-phosphate <=> D-Glucosamine 6-phosphate. N-Acetyl-D-glucosamine 6-phosphate + H2O <=> D-Glucosamine 6-phosphate + Acetate (R02059, EC 3.5.1.25). Catalysed by N-acetylglucosamine-6-phosphate deacetylase: P8S53_06375.
* N-Acetyl-D-glucosamine 6-phosphate <=> N-Acetylmuramic acid 6-phosphate. (R)-Lactate + N-Acetyl-D-glucosamine 6-phosphate <=> N-Acetylmuramic acid 6-phosphate + H2O (R08555, EC 4.2.1.126). Catalysed by N-acetylmuramic acid 6-phosphate etherase: P8S53_06335.
* Lactosylceramide <=> Globotriaosylceramide. H2O + Globotriaosylceramide <=> D-Galactose + Lactosylceramide (R05961, EC 3.2.1.22). Catalysed by alpha-galactosidase: P8S53_04305.
* 5-Dehydro-4-deoxy-D-glucuronate <=> (4S)-4,6-Dihydroxy-2,5-dioxohexanoate (R04383, EC 5.3.1.17). Catalysed by 4-deoxy-L-threo-5-hexosulose-uronate ketol-isomerase: kduI (P8S53_17360).
* CDP-diacylglycerol <=> Phosphatidylglycerophosphate. CDP-diacylglycerol + sn-Glycerol 3-phosphate <=> CMP + Phosphatidylglycerophosphate (R01801, EC 2.7.8.5). Catalysed by CDP-diacylglycerol---glycerol-3-phosphate 3-phosphatidyltransferase: pgsA (P8S53_10515).
* Cardiolipin <=> Phosphatidylglycerol. 2 Phosphatidylglycerol <=> Cardiolipin + Glycerol (R07390, EC 2.7.8.-). Catalysed by cardiolipin synthase A/B: cls (P8S53_13120), P8S53_17020.
* D-Glucose 6-phosphate <=> D-Glucose. ATP + D-Glucose <=> ADP + D-Glucose 6-phosphate (R00299, EC 2.7.1.2). Catalysed by glucokinase: P8S53_07595.
* D-Glucose 6-phosphate <=> D-Fructose 6-phosphate (R00771, EC 5.3.1.9). Catalysed by glucose-6-phosphate isomerase: pgi.
* D-Ornithine <=> 5-Amino-2-oxopentanoic acid. D-Ornithine + 2-Oxo acid <=> 5-Amino-2-oxopentanoic acid + D-Amino acid (R02459, EC 2.6.1.21). Catalysed by D-alanine transaminase: P8S53_01330.
* (2R,4S)-2,4-Diaminopentanoate <=> 2-Amino-4-oxopentanoic acid. (2R,4S)-2,4-Diaminopentanoate + H2O + NAD+ <=> 2-Amino-4-oxopentanoic acid + Ammonia + NADH + H+ (R04200, EC 1.4.1.12, 1.4.1.26). Catalysed by 2,4-diaminopentanoate dehydrogenase: P8S53_16565.
* (2R,4S)-2,4-Diaminopentanoate <=> 2-Amino-4-oxopentanoic acid. (2R,4S)-2,4-Diaminopentanoate + NADP+ + H2O <=> 2-Amino-4-oxopentanoic acid + NADPH + Ammonia + H+ (R04201, EC 1.4.1.12). Catalysed by 2,4-diaminopentanoate dehydrogenase: P8S53_16565.
* Lactosylceramide <=> Glucosylceramide. Lactosylceramide + H2O <=> Glucosylceramide + D-Galactose (R03355, EC 3.2.1.23). Catalysed by beta-galactosidase: P8S53_16865, P8S53_17920.
* Glutathione <=> Cys-Gly. Glutathione + H2O <=> Cys-Gly + L-Glutamate (R00494, EC 3.4.19.13). Catalysed by gamma-glutamyltranspeptidase / glutathione hydrolase: P8S53_04615, P8S53_14000, P8S53_15785, ggt (P8S53_18330).
* Cys-Gly <=> Glycine + L-Cysteine. Cys-Gly + H2O <=> L-Cysteine + Glycine (R00899, EC 3.4.11.1, 3.4.11.2). Catalysed by leucyl aminopeptidase: P8S53_04805, P8S53_11115; aminopeptidase N: pepN (P8S53_14865).
* Glutathione <=> (5-L-Glutamyl)-L-amino acid. Glutathione + L-Amino acid <=> Cys-Gly + (5-L-Glutamyl)-L-amino acid (R01262, EC 2.3.2.2). Catalysed by gamma-glutamyltranspeptidase / glutathione hydrolase: P8S53_04615, P8S53_14000, P8S53_15785, ggt.
* Glutathione <=> R-S-Glutathione. RX + Glutathione <=> Halide + R-S-Glutathione (R03522, EC 2.5.1.18). Catalysed by glutathione S-transferase: P8S53_03430, P8S53_04000, P8S53_09795, P8S53_14695, P8S53_16875, P8S53_18265, P8S53_20160.
* R-S-Glutathione <=> R-S-Cysteinylglycine. R-S-Glutathione + H2O <=> R-S-Cysteinylglycine + L-Glutamate (R03916, EC 2.3.2.2). Catalysed by gamma-glutamyltranspeptidase / glutathione hydrolase: P8S53_04615, P8S53_14000, P8S53_15785, ggt.
* R-S-Cysteinylglycine <=> S-Substituted L-cysteine. R-S-Cysteinylglycine + H2O <=> S-Substituted L-cysteine + Glycine (R04951, EC 3.4.11.1, 3.4.11.2). Catalysed by leucyl aminopeptidase: P8S53_04805, P8S53_11115; aminopeptidase N: pepN.
* Glutathione disulfide <=> Glutathione. 2 Glutathione + NADP+ <=> Glutathione disulfide + NADPH + H+ (R00115, EC 1.8.1.7). Catalysed by glutathione reductase (NADPH): gorA (P8S53_12785), P8S53_21195.
* Glutathione <=> 5-Oxoproline + Cys-Gly. Glutathione <=> Cys-Gly + 5-Oxoproline (R11861, EC 4.3.2.7). Catalysed by glutathione-specific gamma-glutamylcyclotransferase: P8S53_09560.
* Glutathione disulfide <=> Glutathione. Hydrogen peroxide + 2 Glutathione <=> Glutathione disulfide + 2 H2O (R00274, EC 1.11.1.9). Catalysed by glutathione peroxidase: P8S53_06715.
* Glutathione disulfide <=> Glutathione. 2 Glutathione + ROOH <=> Glutathione disulfide + H2O + ROH (R12578, EC 1.11.1.27). Catalysed by glutaredoxin/glutathione-dependent peroxiredoxin: P8S53_02480.
* L-Fucose <=> L-Fucono-1,5-lactone. L-Fucose + NAD+ <=> L-Fucono-1,5-lactone + NADH + H+ (R08926, EC 1.1.1.122). Catalysed by D-threo-aldose 1-dehydrogenase: P8S53_04190.
* L-Fucono-1,5-lactone <=> L-Fuconate. L-Fucono-1,5-lactone + H2O <=> L-Fuconate (R10689, EC 3.1.1.120). Catalysed by L-fucono-1,5-lactonase: P8S53_15470.
* Peptide <=> L-Proline. Peptide + H2O <=> L-Proline + Peptide (R00135, EC 3.4.11.5). Catalysed by proline iminopeptidase: pip (P8S53_06050).
* 4-Carboxy-4-hydroxy-2-oxoadipate <=> Oxaloacetate. 4-Carboxy-4-hydroxy-2-oxoadipate <=> Oxaloacetate + Pyruvate (R00350, EC 4.1.3.17). Catalysed by 4-hydroxy-4-methyl-2-oxoglutarate aldolase: P8S53_04785.
* 4-Hydroxy-2-oxoglutarate <=> Glyoxylate. 4-Hydroxy-2-oxoglutarate <=> Pyruvate + Glyoxylate (R00470, EC 4.1.3.42). Catalysed by 2-dehydro-3-deoxyphosphogluconate aldolase / (4S)-4-hydroxy-2-oxoglutarate aldolase: eda.
* ITP <=> IMP. ITP + H2O <=> IMP + Diphosphate (R00720, EC 3.6.1.66). Catalysed by XTP/dITP diphosphohydrolase: P8S53_01750; nucleoside triphosphate diphosphatase: mazG.
* ITP <=> IDP. ATP + IDP <=> ADP + ITP (R00722, EC 2.7.4.6). Catalysed by nucleoside-diphosphate kinase: ndk.
* Ethanol <=> Acetaldehyde. Ethanol + NAD+ <=> Acetaldehyde + NADH + H+ (R00754, EC 1.1.1.1). Catalysed by S-(hydroxymethyl)glutathione dehydrogenase / alcohol dehydrogenase: P8S53_15085; alcohol dehydrogenase, propanol-preferring: P8S53_03375.
* Mannitol <=> D-Fructose. Mannitol + NAD+ <=> D-Fructose + NADH + H+ (R00868, EC 1.1.1.67). Catalysed by mannitol 2-dehydrogenase: P8S53_07065.
* D-Sorbitol <=> D-Fructose. D-Sorbitol + NAD+ <=> D-Fructose + NADH + H+ (R00875, EC 1.1.1.-). Catalysed by galactitol 2-dehydrogenase / sorbitol dehydrogenase: P8S53_07060.
* D-Ribose <=> D-Ribose 5-phosphate. ATP + D-Ribose <=> ADP + D-Ribose 5-phosphate (R01051, EC 2.7.1.15). Catalysed by ribokinase: P8S53_01785.
* O-Acetyl-L-homoserine <=> L-Homocysteine. O-Acetyl-L-homoserine + Hydrogen sulfide <=> L-Homocysteine + Acetate (R01287, EC 2.5.1.49). Catalysed by O-acetylhomoserine (thiol)-lyase: P8S53_09750.
* Acyl-[acyl-carrier protein] <=> trans-2,3-Dehydroacyl-[acyl-carrier protein]. Acyl-[acyl-carrier protein] + NADP+ <=> trans-2,3-Dehydroacyl-[acyl-carrier protein] + NADPH + H+ (R01404, EC 1.3.1.10). Catalysed by enoyl-[acyl-carrier protein] reductase I: fabI, P8S53_15015.
* 1,4-beta-D-Xylan <=> D-Xylose. D-Xylose + 1,4-beta-D-Xylan <=> 1,4-beta-D-Xylan + H2O (R01433, EC 3.2.1.37). Catalysed by xylan 1,4-beta-xylosidase: P8S53_17525, P8S53_19860.
* D-Xylonate <=> 2-Dehydro-3-deoxy-D-xylonate. D-Xylonate <=> 2-Dehydro-3-deoxy-D-xylonate + H2O (R02429, EC 4.2.1.82). Catalysed by xylonate dehydratase: P8S53_17420.
* D-Xylose <=> D-Xylulose (R01432, EC 5.3.1.5). Catalysed by xylose isomerase: xylA.
* Cob(I)alamin <=> Cobamide coenzyme. ATP + Cob(I)alamin <=> Triphosphate + Cobamide coenzyme (R01492, EC 2.5.1.17). Catalysed by cob(I)alamin adenosyltransferase: P8S53_07320; cob(I)alamin adenosyltransferase: cobO.
* Deoxycytidine <=> dCMP. dCMP + H2O <=> Deoxycytidine + Orthophosphate (R01664, EC 3.1.3.5, 3.1.3.89). Catalysed by 5'/3'-nucleotidase: surE; 5'-nucleotidase: P8S53_01675.
* Pyridoxal <=> Pyridoxamine. Pyridoxamine + H2O + Oxygen <=> Pyridoxal + Ammonia + Hydrogen peroxide (R01710, EC 1.4.3.5). Catalysed by pyridoxamine 5'-phosphate oxidase: pdxH.
